# Biosynthesis of secondary metabolites - Corynebacterium diphtheriae HC03 (part 1 of 2)
KEGG pathway cdr01110
Organism: Corynebacterium diphtheriae HC03 (Prokaryotes > Bacteria > Actinomycetota > Corynebacterium)
Genes are placed on KEGG's reference pathway by orthology. The organism may not use every step.
Class: Pathway map

[Valine/isoleucine biosynthesis, pyruvate => valine / 2-oxobutanoate => isoleucine (module M00019, complete in this genome)]
Step 1: Pyruvate <=> (S)-2-Acetolactate. (S)-2-Acetolactate + CO2 <=> 2 Pyruvate (R00226, EC 2.2.1.6). Catalysed by acetolactate synthase I/II/III large subunit: ilvB (CDHC03_1003); acetolactate synthase I/III small subunit: ilvN (CDHC03_1004).
Step 2: (S)-2-Acetolactate <=> 3-Hydroxy-3-methyl-2-oxobutanoic acid (R05071, EC 1.1.1.86). Catalysed by ketol-acid reductoisomerase: ilvC (CDHC03_1005).
Step 3: 3-Hydroxy-3-methyl-2-oxobutanoic acid <=> (R)-2,3-Dihydroxy-3-methylbutanoate. (R)-2,3-Dihydroxy-3-methylbutanoate + NADP+ <=> 3-Hydroxy-3-methyl-2-oxobutanoic acid + NADPH + H+ (R04440, EC 1.1.1.86). Catalysed by ketol-acid reductoisomerase: ilvC.
  Alternative to steps 2-3: (S)-2-Acetolactate => (R)-2,3-Dihydroxy-3-methylbutanoate. (R)-2,3-Dihydroxy-3-methylbutanoate + NADP+ <=> (S)-2-Acetolactate + NADPH + H+ (R04439, EC 1.1.1.86). Catalysed by ketol-acid reductoisomerase: ilvC.
Step 4: (R)-2,3-Dihydroxy-3-methylbutanoate <=> 3-Methyl-2-oxobutanoic acid. (R)-2,3-Dihydroxy-3-methylbutanoate <=> 3-Methyl-2-oxobutanoic acid + H2O (R04441, EC 4.2.1.9). Catalysed by dihydroxy-acid dehydratase: ilvD (CDHC03_1001).
Step 5: 3-Methyl-2-oxobutanoic acid <=> L-Valine. L-Valine + 2-Oxoglutarate <=> 3-Methyl-2-oxobutanoic acid + L-Glutamate (R01214, EC 2.6.1.42). Catalysed by branched-chain amino acid aminotransferase: ilvE (CDHC03_1548).
Step 6: New starting compound: 2-Oxobutanoate <=> (S)-2-Aceto-2-hydroxybutanoate. Pyruvate + 2-Oxobutanoate <=> (S)-2-Aceto-2-hydroxybutanoate + CO2 (R08648, EC 2.2.1.6). Catalysed by acetolactate synthase I/II/III large subunit: ilvB; acetolactate synthase I/III small subunit: ilvN.
Step 7: (S)-2-Aceto-2-hydroxybutanoate <=> (R)-3-Hydroxy-3-methyl-2-oxopentanoate (R05069, EC 1.1.1.86). Catalysed by ketol-acid reductoisomerase: ilvC.
Step 8: (R)-3-Hydroxy-3-methyl-2-oxopentanoate <=> (R)-2,3-Dihydroxy-3-methylpentanoate. (R)-2,3-Dihydroxy-3-methylpentanoate + NADP+ <=> (R)-3-Hydroxy-3-methyl-2-oxopentanoate + NADPH + H+ (R05068, EC 1.1.1.86). Catalysed by ketol-acid reductoisomerase: ilvC.
Step 9: (R)-2,3-Dihydroxy-3-methylpentanoate <=> (S)-3-Methyl-2-oxopentanoic acid. (R)-2,3-Dihydroxy-3-methylpentanoate <=> (S)-3-Methyl-2-oxopentanoic acid + H2O (R05070, EC 4.2.1.9). Catalysed by dihydroxy-acid dehydratase: ilvD.
Step 10: (S)-3-Methyl-2-oxopentanoic acid <=> L-Isoleucine. L-Isoleucine + 2-Oxoglutarate <=> (S)-3-Methyl-2-oxopentanoic acid + L-Glutamate (R02199, EC 2.6.1.42). Catalysed by branched-chain amino acid aminotransferase: ilvE.

[Histidine biosynthesis, PRPP => histidine (module M00026, complete in this genome)]
Step 1: 5-Phospho-alpha-D-ribose 1-diphosphate <=> 1-(5-Phospho-D-ribosyl)-ATP. 1-(5-Phospho-D-ribosyl)-ATP + Diphosphate <=> ATP + 5-Phospho-alpha-D-ribose 1-diphosphate (R01071, EC 2.4.2.17). Catalysed by ATP phosphoribosyltransferase: hisG (CDHC03_1159).
Step 2: 1-(5-Phospho-D-ribosyl)-ATP <=> Phosphoribosyl-AMP. 1-(5-Phospho-D-ribosyl)-ATP + H2O <=> Phosphoribosyl-AMP + Diphosphate (R04035, EC 3.6.1.31). Catalysed by phosphoribosyl-ATP pyrophosphohydrolase: hisE (CDHC03_1160).
Step 3: Phosphoribosyl-AMP <=> 5-(5-Phospho-D-ribosylaminoformimino)-1-(5-phosphoribosyl)-imidazole-4-carboxamide. Phosphoribosyl-AMP + H2O <=> 5-(5-Phospho-D-ribosylaminoformimino)-1-(5-phosphoribosyl)-imidazole-4-carboxamide (R04037, EC 3.5.4.19). Catalysed by phosphoribosyl-AMP cyclohydrolase: hisI (CDHC03_1470).
Step 4: 5-(5-Phospho-D-ribosylaminoformimino)-1-(5-phosphoribosyl)-imidazole-4-carboxamide <=> N-(5'-Phospho-D-1'-ribulosylformimino)-5-amino-1-(5''-phospho-D-ribosyl)-4-imidazolecarboxamide (R04640, EC 5.3.1.16). Catalysed by phosphoribosyl isomerase A: hisA (CDHC03_1473).
Step 5: N-(5'-Phospho-D-1'-ribulosylformimino)-5-amino-1-(5''-phospho-D-ribosyl)-4-imidazolecarboxamide <=> D-erythro-1-(Imidazol-4-yl)glycerol 3-phosphate. N-(5'-Phospho-D-1'-ribulosylformimino)-5-amino-1-(5''-phospho-D-ribosyl)-4-imidazolecarboxamide + L-Glutamine <=> D-erythro-1-(Imidazol-4-yl)glycerol 3-phosphate + 1-(5'-Phosphoribosyl)-5-amino-4-imidazolecarboxamide + L-Glutamate (R04558, EC 4.3.2.10). Catalysed by imidazole glycerol-phosphate synthase subunit HisF: hisF (CDHC03_1471); imidazole glycerol-phosphate synthase subunit HisH: hisH (CDHC03_1474).
Step 6: D-erythro-1-(Imidazol-4-yl)glycerol 3-phosphate <=> 3-(Imidazol-4-yl)-2-oxopropyl phosphate. D-erythro-1-(Imidazol-4-yl)glycerol 3-phosphate <=> 3-(Imidazol-4-yl)-2-oxopropyl phosphate + H2O (R03457, EC 4.2.1.19). Catalysed by imidazoleglycerol-phosphate dehydratase: hisB (CDHC03_1477).
Step 7: 3-(Imidazol-4-yl)-2-oxopropyl phosphate <=> L-Histidinol phosphate. L-Histidinol phosphate + 2-Oxoglutarate <=> 3-(Imidazol-4-yl)-2-oxopropyl phosphate + L-Glutamate (R03243, EC 2.6.1.9). Catalysed by histidinol-phosphate aminotransferase: CDHC03_0150, hisC (CDHC03_1478), CDHC03_1579.
Step 8: L-Histidinol phosphate <=> L-Histidinol. L-Histidinol phosphate + H2O <=> L-Histidinol + Orthophosphate (R03013, EC 3.1.3.15). Catalysed by histidinol-phosphatase: hisN (CDHC03_0665).
Step 9: L-Histidinol <=> L-Histidinal. L-Histidinol + NAD+ <=> L-Histidinal + NADH + H+ (R03012, EC 1.1.1.23). Catalysed by histidinol dehydrogenase: hisD (CDHC03_1479).
Step 10: L-Histidinal <=> L-Histidine. L-Histidinal + H2O + NAD+ <=> L-Histidine + NADH + H+ (R01163, EC 1.1.1.23). Catalysed by histidinol dehydrogenase: hisD.

[C5 isoprenoid biosynthesis, non-mevalonate pathway (module M00096, complete in this genome)]
Step 1: D-Glyceraldehyde 3-phosphate + Pyruvate <=> 1-Deoxy-D-xylulose 5-phosphate. Pyruvate + D-Glyceraldehyde 3-phosphate <=> 1-Deoxy-D-xylulose 5-phosphate + CO2 (R05636, EC 2.2.1.7). Catalysed by 1-deoxy-D-xylulose-5-phosphate synthase: dxs (CDHC03_1319).
Step 2: 1-Deoxy-D-xylulose 5-phosphate <=> 2-C-Methyl-D-erythritol 4-phosphate. 2-C-Methyl-D-erythritol 4-phosphate + NADP+ <=> 1-Deoxy-D-xylulose 5-phosphate + NADPH + H+ (R05688, EC 1.1.1.267). Catalysed by 1-deoxy-D-xylulose-5-phosphate reductoisomerase: ispC (CDHC03_1421).
Step 3: 2-C-Methyl-D-erythritol 4-phosphate <=> 4-(Cytidine 5'-diphospho)-2-C-methyl-D-erythritol. 2-C-Methyl-D-erythritol 4-phosphate + CTP <=> 4-(Cytidine 5'-diphospho)-2-C-methyl-D-erythritol + Diphosphate (R05633, EC 2.7.7.60). Catalysed by 2-C-methyl-D-erythritol 4-phosphate cytidylyltransferase: ispD (CDHC03_1834).
Step 4: 4-(Cytidine 5'-diphospho)-2-C-methyl-D-erythritol <=> 2-Phospho-4-(cytidine 5'-diphospho)-2-C-methyl-D-erythritol. 4-(Cytidine 5'-diphospho)-2-C-methyl-D-erythritol + ATP <=> 2-Phospho-4-(cytidine 5'-diphospho)-2-C-methyl-D-erythritol + ADP (R05634, EC 2.7.1.148). Catalysed by 4-diphosphocytidyl-2-C-methyl-D-erythritol kinase: ispE (CDHC03_0787).
Step 5: 2-Phospho-4-(cytidine 5'-diphospho)-2-C-methyl-D-erythritol <=> 2-C-Methyl-D-erythritol 2,4-cyclodiphosphate. 2-Phospho-4-(cytidine 5'-diphospho)-2-C-methyl-D-erythritol <=> 2-C-Methyl-D-erythritol 2,4-cyclodiphosphate + CMP (R05637, EC 4.6.1.12). Catalysed by 2-C-methyl-D-erythritol 2,4-cyclodiphosphate synthase: ispF (CDHC03_1833).
Step 6: 2-C-Methyl-D-erythritol 2,4-cyclodiphosphate <=> 1-Hydroxy-2-methyl-2-butenyl 4-diphosphate. 2-C-Methyl-D-erythritol 2,4-cyclodiphosphate + 2 Reduced ferredoxin <=> 1-Hydroxy-2-methyl-2-butenyl 4-diphosphate + H2O + 2 Oxidized ferredoxin (R08689, EC 1.17.7.1). Catalysed by (E)-4-hydroxy-3-methylbut-2-enyl-diphosphate synthase: ispG (CDHC03_1419). Alternatively: 1-Hydroxy-2-methyl-2-butenyl 4-diphosphate + H2O + Oxidized flavodoxin <=> 2-C-Methyl-D-erythritol 2,4-cyclodiphosphate + Reduced flavodoxin (R10859, EC 1.17.7.3). Catalysed by (E)-4-hydroxy-3-methylbut-2-enyl-diphosphate synthase: ispG.
Step 7: 1-Hydroxy-2-methyl-2-butenyl 4-diphosphate <=> Isopentenyl diphosphate. 1-Hydroxy-2-methyl-2-butenyl 4-diphosphate + 2 Reduced ferredoxin + 2 H+ <=> Isopentenyl diphosphate + 2 Oxidized ferredoxin + H2O (R05884, EC 1.17.7.4). Catalysed by 4-hydroxy-3-methylbut-2-en-1-yl diphosphate reductase: ispH (CDHC03_0847).
Step 8: Isopentenyl diphosphate <=> Dimethylallyl diphosphate (R01123, EC 5.3.3.2). Catalysed by isopentenyl-diphosphate Delta-isomerase: idi (CDHC03_1629).

[Shikimate pathway, phosphoenolpyruvate + erythrose-4P => chorismate (module M00022, complete in this genome)]
Step 1: Phosphoenolpyruvate + D-Erythrose 4-phosphate <=> 2-Dehydro-3-deoxy-D-arabino-heptonate 7-phosphate. Phosphoenolpyruvate + D-Erythrose 4-phosphate + H2O <=> 2-Dehydro-3-deoxy-D-arabino-heptonate 7-phosphate + Orthophosphate (R01826, EC 2.5.1.54). Catalysed by 3-deoxy-7-phosphoheptulonate synthase: aroG (CDHC03_1528).
Step 2: 2-Dehydro-3-deoxy-D-arabino-heptonate 7-phosphate <=> 3-Dehydroquinate. 2-Dehydro-3-deoxy-D-arabino-heptonate 7-phosphate <=> 3-Dehydroquinate + Orthophosphate (R03083, EC 4.2.3.4). Catalysed by 3-dehydroquinate synthase: aroB (CDHC03_1245).
Step 3: 3-Dehydroquinate <=> 3-Dehydroshikimate. 3-Dehydroquinate <=> 3-Dehydroshikimate + H2O (R03084, EC 4.2.1.10). Catalysed by 3-dehydroquinate dehydratase II: aroD (CDHC03_1244).
Step 4: 3-Dehydroshikimate <=> Shikimate. Reaction R02413. No gene is listed for this step.
Step 5: Shikimate <=> Shikimate 3-phosphate. ATP + Shikimate <=> ADP + Shikimate 3-phosphate (R02412, EC 2.7.1.71). Catalysed by shikimate kinase: aroK (CDHC03_1246).
Step 6: Shikimate 3-phosphate <=> 5-O-(1-Carboxyvinyl)-3-phosphoshikimate. Phosphoenolpyruvate + Shikimate 3-phosphate <=> Orthophosphate + 5-O-(1-Carboxyvinyl)-3-phosphoshikimate (R03460, EC 2.5.1.19). Catalysed by 3-phosphoshikimate 1-carboxyvinyltransferase: aroA (CDHC03_0631).
Step 7: 5-O-(1-Carboxyvinyl)-3-phosphoshikimate <=> Chorismate. 5-O-(1-Carboxyvinyl)-3-phosphoshikimate <=> Chorismate + Orthophosphate (R01714, EC 4.2.3.5). Catalysed by chorismate synthase: aroC (CDHC03_1247).

[Tryptophan biosynthesis, chorismate => tryptophan (module M00023, complete in this genome)]
Step 1: Chorismate <=> Anthranilate. Chorismate + Ammonia <=> Anthranilate + Pyruvate + H2O (R00985, EC 4.1.3.27). Catalysed by anthranilate synthase component I: trpE (CDHC03_2240); anthranilate synthase component II: trpG (CDHC03_2241). Alternatively: Chorismate + L-Glutamine <=> Anthranilate + Pyruvate + L-Glutamate (R00986, EC 4.1.3.27). Catalysed by anthranilate synthase component I: trpE; anthranilate synthase component II: trpG.
Step 2: Anthranilate <=> N-(5-Phospho-D-ribosyl)anthranilate. N-(5-Phospho-D-ribosyl)anthranilate + Diphosphate <=> Anthranilate + 5-Phospho-alpha-D-ribose 1-diphosphate (R01073, EC 2.4.2.18). Catalysed by anthranilate phosphoribosyltransferase: trpD (CDHC03_2242).
Step 3: N-(5-Phospho-D-ribosyl)anthranilate <=> 1-(2-Carboxyphenylamino)-1-deoxy-D-ribulose 5-phosphate (R03509, EC 5.3.1.24). Catalysed by indole-3-glycerol phosphate synthase / phosphoribosylanthranilate isomerase: trpC1 (CDHC03_2243); phosphoribosyl isomerase A: hisA.
Step 4: 1-(2-Carboxyphenylamino)-1-deoxy-D-ribulose 5-phosphate <=> Indoleglycerol phosphate. 1-(2-Carboxyphenylamino)-1-deoxy-D-ribulose 5-phosphate <=> Indoleglycerol phosphate + CO2 + H2O (R03508, EC 4.1.1.48). Catalysed by indole-3-glycerol phosphate synthase: trpC2 (CDHC03_1468); indole-3-glycerol phosphate synthase / phosphoribosylanthranilate isomerase: trpC1.
Step 5: Indoleglycerol phosphate <=> L-Tryptophan. L-Serine + Indoleglycerol phosphate <=> L-Tryptophan + D-Glyceraldehyde 3-phosphate + H2O (R02722, EC 4.2.1.20). Catalysed by tryptophan synthase alpha chain: trpA (CDHC03_2248); tryptophan synthase beta chain: trpB1 (CDHC03_2239), trpB2 (CDHC03_2247).

[Threonine biosynthesis, aspartate => homoserine => threonine (module M00018, complete in this genome)]
Step 1: L-Aspartate <=> 4-Phospho-L-aspartate. ATP + L-Aspartate <=> ADP + 4-Phospho-L-aspartate (R00480, EC 2.7.2.4). Catalysed by aspartate kinase: lysC (CDHC03_0210).
Step 2: 4-Phospho-L-aspartate <=> L-Aspartate 4-semialdehyde. L-Aspartate 4-semialdehyde + Orthophosphate + NADP+ <=> 4-Phospho-L-aspartate + NADPH + H+ (R02291, EC 1.2.1.11). Catalysed by aspartate-semialdehyde dehydrogenase: CDHC03_0212.
Step 3: L-Aspartate 4-semialdehyde <=> L-Homoserine. L-Homoserine + NAD+ <=> L-Aspartate 4-semialdehyde + NADH + H+ (R01773, EC 1.1.1.3). Catalysed by homoserine dehydrogenase: hom (CDHC03_0940). Alternatively: L-Homoserine + NADP+ <=> L-Aspartate 4-semialdehyde + NADPH + H+ (R01775, EC 1.1.1.3). Catalysed by homoserine dehydrogenase: hom.
Step 4: L-Homoserine <=> O-Phospho-L-homoserine. ATP + L-Homoserine <=> ADP + O-Phospho-L-homoserine (R01771, EC 2.7.1.39). Catalysed by homoserine kinase: thrB (CDHC03_0941).
Step 5: O-Phospho-L-homoserine <=> L-Threonine. O-Phospho-L-homoserine + H2O <=> L-Threonine + Orthophosphate (R01466, EC 4.2.3.1). Catalysed by threonine synthase: thrC (CDHC03_1564).

[Leucine biosynthesis, 2-oxoisovalerate => 2-oxoisocaproate (module M00432, complete in this genome)]
Step 1: 3-Methyl-2-oxobutanoic acid + Acetyl-CoA <=> alpha-Isopropylmalate. alpha-Isopropylmalate + CoA <=> Acetyl-CoA + 3-Methyl-2-oxobutanoic acid + H2O (R01213, EC 2.3.3.13). Catalysed by 2-isopropylmalate synthase: leuA (CDHC03_0199).
Step 2: alpha-Isopropylmalate <=> (2R,3S)-3-Isopropylmalate. alpha-Isopropylmalate <=> 2-Isopropylmaleate + H2O (R03968, EC 4.2.1.33). Catalysed by 3-isopropylmalate/(R)-2-methylmalate dehydratase large subunit: leuC (CDHC03_1032); 3-isopropylmalate/(R)-2-methylmalate dehydratase small subunit: leuD (CDHC03_1033). Then: (2R,3S)-3-Isopropylmalate <=> 2-Isopropylmaleate + H2O (R04001, EC 4.2.1.33). Catalysed by 3-isopropylmalate/(R)-2-methylmalate dehydratase large subunit: leuC; 3-isopropylmalate/(R)-2-methylmalate dehydratase small subunit: leuD.
Step 3: (2R,3S)-3-Isopropylmalate => 4-Methyl-2-oxopentanoate. (2R,3S)-3-Isopropylmalate + NAD+ <=> (2S)-2-Isopropyl-3-oxosuccinate + NADH + H+ (R04426, EC 1.1.1.85). Catalysed by 3-isopropylmalate dehydrogenase: leuB (CDHC03_1010). Then: 4-Methyl-2-oxopentanoate + CO2 <=> (2S)-2-Isopropyl-3-oxosuccinate (R01652). Non-enzymatic.

[dTDP-L-Rha biosynthesis, Glc-1P => dTDP-L-Rha (module M00793, complete in this genome)]
Step 1: D-Glucose 1-phosphate <=> dTDP-glucose. dTTP + D-Glucose 1-phosphate <=> Diphosphate + dTDP-glucose (R02328, EC 2.7.7.24). Catalysed by glucose-1-phosphate thymidylyltransferase: rmlA (CDHC03_0290).
Step 2: dTDP-glucose <=> dTDP-4-oxo-6-deoxy-D-glucose. dTDP-glucose <=> dTDP-4-oxo-6-deoxy-D-glucose + H2O (R06513, EC 4.2.1.46). Catalysed by dTDP-glucose 4,6-dehydratase: rmlB (CDHC03_0292).
Step 3: dTDP-4-oxo-6-deoxy-D-glucose <=> dTDP-4-dehydro-beta-L-rhamnose (R06514, EC 5.1.3.13). Catalysed by dTDP-4-dehydrorhamnose 3,5-epimerase/reductase: rmlD (CDHC03_0291).
Step 4: dTDP-4-dehydro-beta-L-rhamnose <=> dTDP-L-rhamnose. dTDP-L-rhamnose + NADP+ <=> dTDP-4-dehydro-beta-L-rhamnose + NADPH + H+ (R02777, EC 1.1.1.133). Catalysed by dTDP-4-dehydrorhamnose 3,5-epimerase/reductase: rmlD.

[C10-C20 isoprenoid biosynthesis, bacteria (module M00364, complete in this genome)]
Step 1: Dimethylallyl diphosphate + Isopentenyl diphosphate <=> Geranyl diphosphate. Dimethylallyl diphosphate + Isopentenyl diphosphate <=> Diphosphate + Geranyl diphosphate (R01658, EC 2.5.1.1). Catalysed by geranylgeranyl diphosphate synthase, type I: crtE (CDHC03_1524).
Step 2: Geranyl diphosphate + Isopentenyl diphosphate <=> trans,trans-Farnesyl diphosphate. Geranyl diphosphate + Isopentenyl diphosphate <=> Diphosphate + trans,trans-Farnesyl diphosphate (R02003, EC 2.5.1.10). Catalysed by geranylgeranyl diphosphate synthase, type I: crtE.
Step 3: trans,trans-Farnesyl diphosphate + Isopentenyl diphosphate <=> Geranylgeranyl diphosphate. trans,trans-Farnesyl diphosphate + Isopentenyl diphosphate <=> Diphosphate + Geranylgeranyl diphosphate (R02061, EC 2.5.1.29). Catalysed by geranylgeranyl diphosphate synthase, type I: crtE.

[Cysteine biosynthesis, serine => cysteine (module M00021, complete in this genome)]
Step 1: L-Serine <=> O-Acetyl-L-serine. L-Serine + Acetyl-CoA <=> O-Acetyl-L-serine + CoA (R00586, EC 2.3.1.30). Catalysed by serine O-acetyltransferase: cysE (CDHC03_1773).
Step 2: O-Acetyl-L-serine + Hydrogen sulfide <=> L-Cysteine. O-Acetyl-L-serine + Hydrogen sulfide <=> L-Cysteine + Acetate (R00897, EC 2.5.1.47). Catalysed by cysteine synthase: cysK (CDHC03_1772).

[Heme biosynthesis, plants and bacteria, glutamate => heme (module M00121, partly present)]
Step 1: L-Glutamate <=> L-Glutamyl-tRNA(Glu). tRNA(Glu) + L-Glutamate + ATP <=> L-Glutamyl-tRNA(Glu) + Diphosphate + AMP (R05578, EC 6.1.1.17). Catalysed by glutamyl-tRNA synthetase: gltX (CDHC03_0184), gltS (CDHC03_1020).
Step 2: L-Glutamyl-tRNA(Glu) <=> (S)-4-Amino-5-oxopentanoate. L-Glutamyl-tRNA(Glu) + NADPH + H+ <=> (S)-4-Amino-5-oxopentanoate + tRNA(Glu) + NADP+ (R04109, EC 1.2.1.70). Catalysed by glutamyl-tRNA reductase: hemA (CDHC03_0330).
Step 3: (S)-4-Amino-5-oxopentanoate <=> 5-Aminolevulinate. 5-Aminolevulinate <=> (S)-4-Amino-5-oxopentanoate (R02272, EC 5.4.3.8). Catalysed by glutamate-1-semialdehyde 2,1-aminomutase: hemL (CDHC03_0339).
Step 4: 5-Aminolevulinate <=> Porphobilinogen. 2 5-Aminolevulinate <=> Porphobilinogen + 2 H2O (R00036, EC 4.2.1.24). Catalysed by porphobilinogen synthase: hemB (CDHC03_0333).
Step 5: Porphobilinogen <=> Hydroxymethylbilane. 4 Porphobilinogen + H2O <=> Hydroxymethylbilane + 4 Ammonia (R00084, EC 2.5.1.61). Catalysed by hydroxymethylbilane synthase: hemC (CDHC03_0331).
Step 6: Hydroxymethylbilane <=> Uroporphyrinogen III. Hydroxymethylbilane <=> Uroporphyrinogen III + H2O (R03165, EC 4.2.1.75). Catalysed by uroporphyrinogen III methyltransferase / synthase: hemD (CDHC03_0332).
Step 7: Uroporphyrinogen III <=> Coproporphyrinogen III. Uroporphyrinogen III <=> Coproporphyrinogen III + 4 CO2 (R03197, EC 4.1.1.37). Catalysed by uroporphyrinogen decarboxylase: hemE (CDHC03_0337).
Step 8: Coproporphyrinogen III <=> Protoporphyrinogen IX. Reaction R03220 or R06895. No gene is listed for this step.
Step 9: Protoporphyrinogen IX <=> Protoporphyrin. Protoporphyrinogen IX + 3 Oxygen <=> Protoporphyrin + 3 Hydrogen peroxide (R03222, EC 1.3.3.4). Catalysed by protoporphyrinogen/coproporphyrinogen III oxidase: hemG (CDHC03_0338).
Step 10: Protoporphyrin <=> Heme. Protoporphyrin + Fe2+ <=> Heme + 2 H+ (R00310, EC 4.98.1.1). Catalysed by protoporphyrin/coproporphyrin ferrochelatase: hemH (CDHC03_1185).

[Riboflavin biosynthesis, plants and bacteria, GTP => riboflavin/FMN/FAD (module M00125, partly present)]
Step 1: GTP <=> 2,5-Diamino-6-(5-phospho-D-ribosylamino)pyrimidin-4(3H)-one. GTP + 4 H2O <=> Formate + 2,5-Diamino-6-(5-phospho-D-ribosylamino)pyrimidin-4(3H)-one + 2 Orthophosphate (R00425, EC 3.5.4.25). Catalysed by 3,4-dihydroxy 2-butanone 4-phosphate synthase / GTP cyclohydrolase II: ribA (CDHC03_1220).
Step 2: 2,5-Diamino-6-(5-phospho-D-ribosylamino)pyrimidin-4(3H)-one <=> 5-Amino-6-(5'-phosphoribosylamino)uracil. 2,5-Diamino-6-(5-phospho-D-ribosylamino)pyrimidin-4(3H)-one + H2O <=> 5-Amino-6-(5'-phosphoribosylamino)uracil + Ammonia (R03459, EC 3.5.4.26). Catalysed by diaminohydroxyphosphoribosylaminopyrimidine deaminase / 5-amino-6-(5-phosphoribosylamino)uracil reductase: ribD (CDHC03_1222).
Step 3: 5-Amino-6-(5'-phosphoribosylamino)uracil <=> 5-Amino-6-(5'-phospho-D-ribitylamino)uracil. 5-Amino-6-(5'-phospho-D-ribitylamino)uracil + NADP+ <=> 5-Amino-6-(5'-phosphoribosylamino)uracil + NADPH + H+ (R03458, EC 1.1.1.193). Catalysed by diaminohydroxyphosphoribosylaminopyrimidine deaminase / 5-amino-6-(5-phosphoribosylamino)uracil reductase: ribD.
Step 4: 5-Amino-6-(5'-phospho-D-ribitylamino)uracil <=> 5-Amino-6-(1-D-ribitylamino)uracil. Reaction R07280. No gene is listed for this step.
Step 5: New starting compound: D-Ribulose 5-phosphate <=> L-3,4-Dihydroxybutan-2-one 4-phosphate. D-Ribulose 5-phosphate <=> L-3,4-Dihydroxybutan-2-one 4-phosphate + Formate (R07281, EC 4.1.99.12). Catalysed by 3,4-dihydroxy 2-butanone 4-phosphate synthase / GTP cyclohydrolase II: ribA.
Step 6: 5-Amino-6-(1-D-ribitylamino)uracil + L-3,4-Dihydroxybutan-2-one 4-phosphate <=> 6,7-Dimethyl-8-(D-ribityl)lumazine. 5-Amino-6-(1-D-ribitylamino)uracil + L-3,4-Dihydroxybutan-2-one 4-phosphate <=> 6,7-Dimethyl-8-(D-ribityl)lumazine + 2 H2O + Orthophosphate (R04457, EC 2.5.1.78). Catalysed by 6,7-dimethyl-8-ribityllumazine synthase: ribH (CDHC03_1219).
Step 7: 6,7-Dimethyl-8-(D-ribityl)lumazine <=> Riboflavin. 2 6,7-Dimethyl-8-(D-ribityl)lumazine <=> Riboflavin + 5-Amino-6-(1-D-ribitylamino)uracil (R00066, EC 2.5.1.9). Catalysed by riboflavin synthase: ribE (CDHC03_1221).
Step 8: Riboflavin <=> FMN. ATP + Riboflavin <=> ADP + FMN (R00549, EC 2.7.1.26). Catalysed by riboflavin kinase / FMN adenylyltransferase: CDHC03_1391.
Step 9: FMN <=> FAD. ATP + FMN <=> Diphosphate + FAD (R00161, EC 2.7.7.2). Catalysed by riboflavin kinase / FMN adenylyltransferase: CDHC03_1391.

[Menaquinone biosynthesis, chorismate (+ polyprenyl-PP) => menaquinol (module M00116, partly present)]
Step 1: Chorismate <=> Isochorismate (R01717, EC 5.4.4.2). Catalysed by isochorismate synthase: menF (CDHC03_1019).
Step 2: Isochorismate <=> 2-Succinyl-5-enolpyruvyl-6-hydroxy-3-cyclohexene-1-carboxylate. Isochorismate + 2-Oxoglutarate <=> 2-Succinyl-5-enolpyruvyl-6-hydroxy-3-cyclohexene-1-carboxylate + CO2 (R08165, EC 2.2.1.9). Catalysed by 2-succinyl-5-enolpyruvyl-6-hydroxy-3-cyclohexene-1-carboxylate synthase: menD (CDHC03_0352).
Step 3: 2-Succinyl-5-enolpyruvyl-6-hydroxy-3-cyclohexene-1-carboxylate <=> (1R,6R)-6-Hydroxy-2-succinylcyclohexa-2,4-diene-1-carboxylate. Reaction R08166. No gene is listed for this step.
Step 4: (1R,6R)-6-Hydroxy-2-succinylcyclohexa-2,4-diene-1-carboxylate <=> 2-Succinylbenzoate. 2-Succinylbenzoate + H2O <=> (1R,6R)-6-Hydroxy-2-succinylcyclohexa-2,4-diene-1-carboxylate (R04031, EC 4.2.1.113). Catalysed by o-succinylbenzoate synthase: menC (CDHC03_0351).
Step 5: 2-Succinylbenzoate <=> 2-Succinylbenzoyl-CoA. ATP + 2-Succinylbenzoate + CoA <=> AMP + Diphosphate + 2-Succinylbenzoyl-CoA (R04030, EC 6.2.1.26). Catalysed by o-succinylbenzoate---CoA ligase: menE (CDHC03_0349).
Step 6: 2-Succinylbenzoyl-CoA <=> 1,4-Dihydroxy-2-naphthoyl-CoA. 2-Succinylbenzoyl-CoA <=> 1,4-Dihydroxy-2-naphthoyl-CoA + H2O (R07263, EC 4.1.3.36). Catalysed by naphthoate synthase: menB (CDHC03_0350).
Step 7: 1,4-Dihydroxy-2-naphthoyl-CoA <=> 1,4-Dihydroxy-2-naphthoate. 1,4-Dihydroxy-2-naphthoyl-CoA + H2O <=> 1,4-Dihydroxy-2-naphthoate + CoA (R07262, EC 3.1.2.28). Catalysed by 1,4-dihydroxy-2-naphthoyl-CoA hydrolase: CDHC03_1117.
Step 8: 1,4-Dihydroxy-2-naphthoate + all-trans-Polyprenyl diphosphate <=> Demethylmenaquinol. all-trans-Polyprenyl diphosphate + 1,4-Dihydroxy-2-naphthoate <=> Demethylmenaquinol + Diphosphate + CO2 (R10757, EC 2.5.1.74). Catalysed by 1,4-dihydroxy-2-naphthoate polyprenyltransferase: menA (CDHC03_0347).
Step 9: Demethylmenaquinol <=> Menaquinol. Demethylmenaquinol + S-Adenosyl-L-methionine <=> Menaquinol + S-Adenosyl-L-homocysteine (R09736, EC 2.1.1.163). Catalysed by demethylmenaquinone methyltransferase / 2-methoxy-6-polyprenyl-1,4-benzoquinol methylase: ubiE (CDHC03_0354).

[Lysine biosynthesis, DAP aminotransferase pathway, aspartate => lysine (module M00527, partly present)]
Step 1: L-Aspartate <=> 4-Phospho-L-aspartate. Reaction R00480 (lysC), as in step 1 of module M00018.
Step 2: 4-Phospho-L-aspartate <=> L-Aspartate 4-semialdehyde. Reaction R02291 (CDHC03_0212), as in step 2 of module M00018.
Step 3: L-Aspartate 4-semialdehyde <=> (2S,4S)-4-Hydroxy-2,3,4,5-tetrahydrodipicolinate. L-Aspartate 4-semialdehyde + Pyruvate <=> (2S,4S)-4-Hydroxy-2,3,4,5-tetrahydrodipicolinate + H2O (R10147, EC 4.3.3.7). Catalysed by 4-hydroxy-tetrahydrodipicolinate synthase: CDHC03_0436, dapA1 (CDHC03_1385).
Step 4: (2S,4S)-4-Hydroxy-2,3,4,5-tetrahydrodipicolinate <=> 2,3,4,5-Tetrahydrodipicolinate. 2,3,4,5-Tetrahydrodipicolinate + NAD+ + H2O <=> (2S,4S)-4-Hydroxy-2,3,4,5-tetrahydrodipicolinate + NADH + H+ (R04198, EC 1.17.1.8). Catalysed by 4-hydroxy-tetrahydrodipicolinate reductase: dapB (CDHC03_1387). Alternatively: 2,3,4,5-Tetrahydrodipicolinate + NADP+ + H2O <=> (2S,4S)-4-Hydroxy-2,3,4,5-tetrahydrodipicolinate + NADPH + H+ (R04199, EC 1.17.1.8). Catalysed by 4-hydroxy-tetrahydrodipicolinate reductase: dapB.
Step 5: 2,3,4,5-Tetrahydrodipicolinate <=> LL-2,6-Diaminoheptanedioate. Reaction R07613. No gene is listed for this step.
Step 6: LL-2,6-Diaminoheptanedioate <=> meso-2,6-Diaminoheptanedioate (R02735, EC 5.1.1.7). Catalysed by diaminopimelate epimerase: dapF (CDHC03_1363).
Step 7: meso-2,6-Diaminoheptanedioate <=> L-Lysine. meso-2,6-Diaminoheptanedioate <=> L-Lysine + CO2 (R00451, EC 4.1.1.20). Catalysed by diaminopimelate decarboxylase: lysA (CDHC03_0939).

[Ornithine-ammonia cycle (module M00978, partly present)]
Step 1: Ammonia <=> L-Glutamine. ATP + L-Glutamate + Ammonia <=> ADP + Orthophosphate + L-Glutamine (R00253, EC 6.3.1.2). Catalysed by glutamine synthetase: glnA1 (CDHC03_1556), glnA2 (CDHC03_1569).
Step 2: L-Glutamine <=> Carbamoyl phosphate. 2 ATP + L-Glutamine + HCO3- + H2O <=> 2 ADP + Orthophosphate + L-Glutamate + Carbamoyl phosphate (R00575, EC 6.3.5.5). Catalysed by carbamoyl-phosphate synthase large subunit: carB (CDHC03_1234); carbamoyl-phosphate synthase small subunit: carA (CDHC03_1235).
Step 3: Carbamoyl phosphate <=> L-Citrulline. Carbamoyl phosphate + L-Ornithine <=> Orthophosphate + L-Citrulline (R01398, EC 2.1.3.3). Catalysed by ornithine carbamoyltransferase: argF (CDHC03_1075).
Step 4: L-Citrulline <=> N-(L-Arginino)succinate. ATP + L-Citrulline + L-Aspartate <=> AMP + Diphosphate + N-(L-Arginino)succinate (R01954, EC 6.3.4.5). Catalysed by argininosuccinate synthase: argG (CDHC03_1077).
Step 5: N-(L-Arginino)succinate <=> L-Arginine. N-(L-Arginino)succinate <=> Fumarate + L-Arginine (R01086, EC 4.3.2.1). Catalysed by argininosuccinate lyase: argH (CDHC03_1078).
Step 6: L-Arginine <=> CO2 + Ammonia. Reaction R13308. No gene is listed for this step.

[Glyoxylate cycle (module M00012, partly present)]
Step 1: Acetyl-CoA + Oxaloacetate <=> Citrate. Citrate + CoA <=> Acetyl-CoA + H2O + Oxaloacetate (R00351, EC 2.3.3.1). Catalysed by citrate synthase: gltA (CDHC03_0708).
Step 2: Citrate <=> cis-Aconitate. Citrate <=> cis-Aconitate + H2O (R01325, EC 4.2.1.3). Catalysed by aconitate hydratase: acn (CDHC03_1187).
Step 3: cis-Aconitate <=> Isocitrate. Isocitrate <=> cis-Aconitate + H2O (R01900, EC 4.2.1.3). Catalysed by aconitate hydratase: acn.
Step 4: Isocitrate <=> Glyoxylate. Reaction R00479. No gene is listed for this step.
Step 5: Acetyl-CoA + Glyoxylate => (S)-Malate. Reaction R00472 or R00473 then R10612. No gene is listed for this step.
Step 6: (S)-Malate <=> Oxaloacetate. (S)-Malate + NAD+ <=> Oxaloacetate + NADH + H+ (R00342, EC 1.1.1.37). Catalysed by malate dehydrogenase: mdh (CDHC03_1698).

[Pantothenate biosynthesis, valine/L-aspartate => pantothenate (module M00119, partly present)]
Step 1: L-Valine <=> 3-Methyl-2-oxobutanoic acid. Reaction R01214 (ilvE), as in step 5 of module M00019.
Step 2: 3-Methyl-2-oxobutanoic acid <=> 2-Dehydropantoate. 5,10-Methylenetetrahydrofolate + 3-Methyl-2-oxobutanoic acid + H2O <=> Tetrahydrofolate + 2-Dehydropantoate (R01226, EC 2.1.2.11). Catalysed by 3-methyl-2-oxobutanoate hydroxymethyltransferase: panB (CDHC03_2246).
Step 3: 2-Dehydropantoate <=> (R)-Pantoate. (R)-Pantoate + NADP+ <=> 2-Dehydropantoate + NADPH + H+ (R02472, EC 1.1.1.169). Catalysed by 2-dehydropantoate 2-reductase: CDHC03_0854.
Step 4: New starting compound: L-Aspartate <=> beta-Alanine. Reaction R00489. No gene is listed for this step.
Step 5: (R)-Pantoate + beta-Alanine <=> Pantothenate. ATP + (R)-Pantoate + beta-Alanine <=> AMP + Diphosphate + Pantothenate (R02473, EC 6.3.2.1). Catalysed by pantoate--beta-alanine ligase: panC1 (CDHC03_1867), panC2 (CDHC03_2245).

[Phenylalanine biosynthesis, chorismate => phenylpyruvate => phenylalanine (module M00024, partly present)]
Step 1: Chorismate <=> Prephenate (R01715, EC 5.4.99.5). Catalysed by chorismate mutase: CDHC03_0747.
Step 2: Prephenate <=> Phenylpyruvate. Prephenate <=> Phenylpyruvate + H2O + CO2 (R01373, EC 4.2.1.51). Catalysed by prephenate dehydratase: pheA (CDHC03_2128).
Step 3: Phenylpyruvate <=> L-Phenylalanine. L-Phenylalanine + 2-Oxoglutarate <=> Phenylpyruvate + L-Glutamate (R00694, EC 2.6.1.9). Catalysed by histidinol-phosphate aminotransferase: CDHC03_0150, hisC, CDHC03_1579.

[Trehalose biosynthesis, D-glucose-1P => trehalose (module M00565, partly present)]
Step 1: D-Glucose 1-phosphate <=> ADP-glucose. ATP + D-Glucose 1-phosphate <=> Diphosphate + ADP-glucose (R00948, EC 2.7.7.27). Catalysed by glucose-1-phosphate adenylyltransferase: CDHC03_0896.
Step 2: ADP-glucose <=> Amylose. Reaction R02421. No gene is listed for this step.
Step 3: Amylose <=> Starch (R02110, EC 2.4.1.18). Catalysed by 1,4-alpha-glucan branching enzyme: glgB (CDHC03_0969).
Step 4: Starch <=> Maltodextrin. Starch + n H2O <=> (n+1) Maltodextrin (R11261, EC 3.2.1.68). Catalysed by isoamylase: glgX (CDHC03_1484).
Step 5: Maltodextrin <=> 1-alpha-D-[(1->4)-alpha-D-Glucosyl](n-1)-alpha-D-glucopyranoside. Reaction R01824. No gene is listed for this step.
Step 6: 1-alpha-D-[(1->4)-alpha-D-Glucosyl](n-1)-alpha-D-glucopyranoside <=> alpha,alpha-Trehalose. Reaction R11256. No gene is listed for this step.

[Further reactions]
  2-Phosphoglycolate <=> Glycolate. 2-Phosphoglycolate + H2O <=> Glycolate + Orthophosphate (R01334, EC 3.1.3.18). Catalysed by phosphoglycolate phosphatase: pgp (CDHC03_1580).
  Hydrogen peroxide <=> Oxygen. 2 Hydrogen peroxide <=> Oxygen + 2 H2O (R00009, EC 1.11.1.6). Catalysed by catalase: katA (CDHC03_0214).
  Glycine <=> L-Serine. 5,10-Methylenetetrahydrofolate + Glycine + H2O <=> Tetrahydrofolate + L-Serine (R00945, EC 2.1.2.1). Catalysed by glycine hydroxymethyltransferase: glyA (CDHC03_0836).
  Glycine <=> Ammonia. Glycine + Tetrahydrofolate + NAD+ <=> 5,10-Methylenetetrahydrofolate + Ammonia + CO2 + NADH + H+ (R01221, EC 1.4.1.27). Catalysed by dihydrolipoyl dehydrogenase: lpd (CDHC03_0297).
  2-Methoxy-6-all-trans-polyprenyl-1,4-benzoquinol <=> 5-Methoxy-2-methyl-3-(all-trans-polyprenyl)benzene-1,4-diol. S-Adenosyl-L-methionine + 2-Methoxy-6-all-trans-polyprenyl-1,4-benzoquinol <=> S-Adenosyl-L-homocysteine + 5-Methoxy-2-methyl-3-(all-trans-polyprenyl)benzene-1,4-diol (R09737, EC 2.1.1.201). Catalysed by demethylmenaquinone methyltransferase / 2-methoxy-6-polyprenyl-1,4-benzoquinol methylase: ubiE.
  D-Fructose 6-phosphate <=> D-Mannose 6-phosphate. D-Mannose 6-phosphate <=> D-Fructose 6-phosphate (R00772, EC 5.3.1.8). Catalysed by mannose-6-phosphate isomerase: manA (CDHC03_0614).
  D-Mannose 6-phosphate <=> D-Mannose 1-phosphate (R01818, EC 5.4.2.8). Catalysed by phosphomannomutase: pmmB (CDHC03_0207), pmmA (CDHC03_0612).
  D-Mannose 1-phosphate <=> GDP-mannose. GTP + D-Mannose 1-phosphate <=> Diphosphate + GDP-mannose (R00885, EC 2.7.7.13). Catalysed by mannose-1-phosphate guanylyltransferase: CDHC03_0605.
  Uroporphyrinogen III <=> Precorrin 2. 2 S-Adenosyl-L-methionine + Uroporphyrinogen III <=> 2 S-Adenosyl-L-homocysteine + Precorrin 2 (R03194, EC 2.1.1.107). Catalysed by uroporphyrin-III C-methyltransferase: CDHC03_1405; uroporphyrinogen III methyltransferase / synthase: hemD.
  Anthraniloyl-CoA <=> 2-Methylquinolin-4-ol. Anthraniloyl-CoA + 2 Malonyl-CoA <=> 2-Methylquinolin-4-ol + 3 CO2 + 3 CoA (R12049, EC 2.3.1.-). Catalysed by acyl carrier protein: CDHC03_1590.
  Indoleglycerol phosphate <=> Indole. Indoleglycerol phosphate <=> Indole + D-Glyceraldehyde 3-phosphate (R02340, EC 4.2.1.20). Catalysed by tryptophan synthase alpha chain: trpA; tryptophan synthase beta chain: trpB1, trpB2.
  L-Methionine <=> S-Adenosyl-L-methionine. Orthophosphate + Diphosphate + S-Adenosyl-L-methionine <=> ATP + L-Methionine + H2O (R00177, EC 2.5.1.6). Catalysed by S-adenosylmethionine synthetase: metK (CDHC03_1228).
  Fe-coproporphyrin III <=> Heme. Fe-coproporphyrin III + 2 S-Adenosyl-L-methionine <=> Heme + 2 CO2 + 2 5'-Deoxyadenosine + 2 L-Methionine (R12002, EC 1.3.98.6). Catalysed by AdoMet-dependent heme synthase: CDHC03_1057.
  Fe-coproporphyrin III <=> Heme. Fe-coproporphyrin III + 2 Hydrogen peroxide <=> Heme + 2 CO2 + 4 H2O (R11522, EC 1.3.98.5). Catalysed by hydrogen peroxide-dependent heme synthase: CDHC03_1316.
  L-Arogenate <=> L-Phenylalanine. L-Arogenate <=> L-Phenylalanine + H2O + CO2 (R00691, EC 4.2.1.51). Catalysed by prephenate dehydratase: pheA.
  trans,trans-Farnesyl diphosphate <=> di-trans,poly-cis-Undecaprenyl diphosphate. trans,trans-Farnesyl diphosphate + 8 Isopentenyl diphosphate <=> di-trans,poly-cis-Undecaprenyl diphosphate + 8 Diphosphate (R06447, EC 2.5.1.31). Catalysed by undecaprenyl diphosphate synthase: CDHC03_1610.
